One subsystem of Path2Models BMID000000140413, a genome-scale metabolic model of Pirellula staleyi (strain ATCC 27377 / DSM 6068 / ICPB 4128): 27 reactions and 38 genes.
The model assigns no subsystems; reactions are grouped by the KEGG pathway of their KEGG reaction, so a group may be only a fragment of its pathway. Arrows are two-way because the pipeline did not curate directions.

1. D-fructose-1,6-bisphosphate D-glyceraldehyde-3-phosphate-lyase (glycerone-phosphate-forming), EC 4.1.2.13
   D-fructofuranose 1,6-bisphosphate(4-) <=> D-glyceraldehyde 3-phosphate + glycerone phosphate  (intracellular)
   Genes: Psta_0847

2. ATP:D-fructose-6-phosphate 1-phosphotransferase, EC 2.7.1.11
   H(+) + D-fructofuranose 1,6-bisphosphate(4-) + ADP <=> ATP + beta-D-fructofuranose 6-phosphate(2-)  (intracellular)
   Genes: Psta_0329 or Psta_0766 or Psta_2483 or Psta_4392 or Psta_4531

3. D-Fructose-1,6-bisphosphate 1-phosphohydrolase, EC 3.1.3.11
   H2O + D-fructofuranose 1,6-bisphosphate(4-) <=> beta-D-fructofuranose 6-phosphate(2-) + phosphate  (intracellular)
   Genes: Psta_4531 or Psta_0329 or Psta_0766 or Psta_2483 or Psta_4392

4. Acetate:CoA ligase (AMP-forming), EC 6.2.1.1
   diphosphate(3-) + AMP + acetyl-CoA(4-) <=> CoA + acetate + ATP  (intracellular)
   Genes: Psta_1323

5. ATP:acetate phosphotransferase, EC 2.7.2.1, 2.7.2.15
   acetyl phosphate(2-) + ADP <=> acetate + ATP  (intracellular)
   Genes: Psta_3282

6. (S)-malate:NAD+ oxidoreductase, EC 1.1.1.299, 1.1.1.37, 1.1.1.38
   H(+) + NADH(2-) + oxaloacetate <=> NAD(+) + (S)-malate  (intracellular)
   Genes: Psta_4330

7. 3-Phospho-D-glycerate:NAD+ 2-oxidoreductase, EC 1.1.1.95
   H(+) + NADH(2-) + 3-phospho-hydroxypyruvate <=> 3-phospho-D-glycerate + NAD(+)  (intracellular)
   Genes: Psta_0833 or Psta_2972 or Psta_4745

8. 2-Phospho-D-glycerate 2,3-phosphomutase, EC 5.4.2.1, 5.4.2.4
   3-phospho-D-glycerate <=> 2-phospho-D-glycerate  (intracellular)
   Genes: Psta_1419 or Psta_2908 or Psta_4229 or Psta_4304

9. 2-phospho-D-glycerate hydro-lyase (phosphoenolpyruvate-forming), EC 4.2.1.11
   H2O + phosphoenolpyruvate <=> 2-phospho-D-glycerate  (intracellular)
   Genes: Psta_2864

10. D-Glycerate:NAD+ 2-oxidoreductase, EC 1.1.1.26, 1.1.1.29, 1.1.1.79, 1.1.1.81
   H(+) + NADH(2-) + 3-hydroxypyruvate <=> D-glycerate + NAD(+)  (intracellular)
   Genes: Psta_0794

11. methanol:NAD+ oxidoreductase, EC 1.1.1.244
   H(+) + NADH(2-) + formaldehyde <=> methanol + NAD(+)  (intracellular)
   Genes: Psta_2741

12. Methanol:oxygen oxidereductase, EC 1.1.3.13
   hydrogen peroxide + formaldehyde <=> methanol + dioxygen  (intracellular)
   Genes: Psta_2741

13. methanol:ferricytochrome-c oxidoreductase, EC 1.1.2.7
   2 H(+) + 2 ferrocytochrome c + formaldehyde <=> methanol + 2 ferricytochrome c  (intracellular)
   Genes: Psta_2741

14. 3-Phosphoserine:2-oxoglutarate aminotransferase, EC 2.6.1.52
   2-oxoglutarate + O-phospho-L-serine <=> 3-phospho-hydroxypyruvate + L-glutamate  (intracellular)
   Genes: Psta_4744

15. phosphate:oxaloacetate carboxy-lyase (adding phosphate;phosphoenolpyruvate-forming), EC 4.1.1.31
   H(+) + oxaloacetate + phosphate <=> CO(2) + H2O + phosphoenolpyruvate  (intracellular)
   Genes: Psta_1244 or Psta_1553 or Psta_2290

16. carbon-monoxide,water:ferredoxin oxidoreductase, EC 1.2.7.4
   CO(2) + reduced ferredoxin <=> oxidized ferredoxin + H2O + carbon monoxide(1+)  (intracellular)
   Genes: Psta_3686 or Psta_3687

17. carbon monoxide dehydrogenase/acetyl-CoA synthase (CODH/ACS), EC 1.2.7.4, 1.2.99.2, 2.1.1.245, 2.3.1.-, 2.3.1.169
   H(+) + acetyl-CoA(4-) + 5,6,7,8-tetrahydromethanopterin(3-) <=> CoA + 5-methyl-5,6,7,8-tetrahydromethanopterin + carbon monoxide(1+)  (intracellular)
   Genes: Psta_3686 or Psta_3687

18. pyruvate:ferredoxin 2-oxidoreductase (CoA-acetylating), EC 1.2.7.-, 1.2.7.1
   H(+) + CO(2) + reduced ferredoxin + acetyl-CoA(4-) <=> CoA + oxidized ferredoxin + pyruvate  (intracellular)
   Genes: Psta_3895 or Psta_3897 or Psta_3898

19. ATP:pyruvate,water phosphotransferase, EC 2.7.9.2
   H2O + pyruvate + ATP <=> 2 H(+) + AMP + phosphoenolpyruvate + phosphate  (intracellular)
   Genes: Psta_4370

20. Formylmethanofuran:(acceptor) oxidoreductase, EC 1.2.99.5
   4 H(+) + methanofuranate(4-) + CO(2) + AH2 <=> N-formylmethanofuran(5-) + H2O + an oxidized electron acceptor  (intracellular)
   Genes: Psta_0060 or Psta_0063 or Psta_1617

21. Formylmethanofuran:5,6,7,8-tetrahydromethanopterin 5-formyltransferase, EC 2.3.1.101
   H(+) + N-formylmethanofuran(5-) + 5,6,7,8-tetrahydromethanopterin(3-) <=> methanofuranate(4-) + N(5)-formyl-5,6,7,8-tetrahydromethanopterin(3-)  (intracellular)
   Genes: Psta_0715

22. R08060, EC 1.2.99.5
   N-formylmethanofuran(5-) + H2O <=> methanofuranate(4-) + formate  (intracellular)
   Genes: Psta_0060 or Psta_0063 or Psta_1617

23. 5,10-Methenyltetrahydromethanopterin 10-hydrolase (decyclizing), EC 3.5.4.27
   H2O + 5,10-(methanylylidene)tetrahydromethanopterin(2-) <=> H(+) + N(5)-formyl-5,6,7,8-tetrahydromethanopterin(3-)  (intracellular)
   Genes: Psta_3184

24. (R)-2-phospho-3-sulfolactate phosphohydrolase, EC 3.1.3.71
   (2R)-2-O-phosphonato-3-sulfonatolactate(4-) + H2O <=> (R)-3-sulfolactate + phosphate  (intracellular)
   Genes: Psta_4363

25. L-Serine:glyoxylate aminotransferase, EC 2.6.1.45
   L-serine + glyoxylate <=> glycine + 3-hydroxypyruvate  (intracellular)
   Genes: Psta_2949 or Psta_0093

26. 5,10-Methylenetetrahydrofolate:glycine hydroxymethyltransferase, EC 2.1.2.1
   (6R)-5,10-methylenetetrahydrofolate + H2O + glycine <=> L-serine + (6S)-5,6,7,8-tetrahydrofolate  (intracellular)
   Genes: Psta_0093 or Psta_4673

27. 5,10-methylenetetrahydromethanopterin:glycine hydroxymethyltransferase, EC 2.1.2.-, 2.1.2.1
   H2O + glycine + 5,10-methylenetetrahydromethanopterin(3-) <=> L-serine + 5,6,7,8-tetrahydromethanopterin(3-)  (intracellular)
   Genes: Psta_0093

Subsystem: Methane metabolism